Naphthalene degradation in Staphylococcus epidermidis NIH06004
Subsystem of AGORA2 Staphylococcus epidermidis NIH06004, a genome-scale metabolic model of Staphylococcus epidermidis NIH06004, version 2.01. It holds 3 reactions and 1 gene.

reaction | equation | compartment | EC | gene rule | PMID
salicylate,NADH:oxygen oxidoreductase | 4-Hydroxymethylsalicylate + 2 H+ + NADH + O2 → 4-Hydroxymethylcatechol + CO2 + H2O + NAD+ | cytosol | 1.14.13.1 | HMPREF1389_RS11690 | -
salicylate,NADH:oxygen oxidoreductase | 2 H+ + m-Cresotic acid + NADH + O2 → 4-Methylcatechol + CO2 + H2O + NAD+ | cytosol | 1.14.13.1 | HMPREF1389_RS11690 | -
salicylate,NADH:oxygen oxidoreductase | 3-Methylsalicylate + 2 H+ + NADH + O2 → 3-Methylcatechol + CO2 + H2O + NAD+ | cytosol | 1.14.13.1 | HMPREF1389_RS11690 | -